One subsystem of iMM_madrid (HelikarLab/COMO), a genome-scale metabolic model of Mus musculus: 2652 reactions and 291 genes (part 11 of 15).

reaction | equation | compartment | EC | gene rule | PMID
Transport of ArgCysSer, Extracellular | H+ [extracellular space] + Arginyl-Cystinyl-Serine [extracellular space] ⇌ H+ [cytosol] + Arginyl-Cystinyl-Serine [cytosol] | several | - | Slc15a1 or Slc15a2 | -
Transport of ArgGluGlu, Extracellular | H+ [extracellular space] + Arginyl-Glutamyl-Glutamate [extracellular space] ⇌ H+ [cytosol] + Arginyl-Glutamyl-Glutamate [cytosol] | several | - | Slc15a1 or Slc15a2 | -
Transport of ArgGluPro, Extracellular | H+ [extracellular space] + Arginyl-Glutamyl-Proline [extracellular space] ⇌ H+ [cytosol] + Arginyl-Glutamyl-Proline [cytosol] | several | - | Slc15a1 or Slc15a2 | -
Transport of ArgGlyGly, Extracellular | H+ [extracellular space] + Arginyl-Glycyl-Glycine [extracellular space] ⇌ H+ [cytosol] + Arginyl-Glycyl-Glycine [cytosol] | several | - | Slc15a1 or Slc15a2 | -
Transport of ArgHisThr, Extracellular | H+ [extracellular space] + Arginyl-Histidyl-Threonine [extracellular space] ⇌ H+ [cytosol] + Arginyl-Histidyl-Threonine [cytosol] | several | - | Slc15a1 or Slc15a2 | -
Transport of ArgLeuPhe, Extracellular | H+ [extracellular space] + Arginyl-Leucyl-Phenylalanine [extracellular space] ⇌ H+ [cytosol] + Arginyl-Leucyl-Phenylalanine [cytosol] | several | - | Slc15a1 or Slc15a2 | -
Transport of ArgLysAsp, Extracellular | H+ [extracellular space] + Arginyl-Lysyl-Aspartate [extracellular space] ⇌ H+ [cytosol] + Arginyl-Lysyl-Aspartate [cytosol] | several | - | Slc15a1 or Slc15a2 | -
Transport of ArgPheArg, Extracellular | H+ [extracellular space] + Arginyl-Phenylalanine-Arginine [extracellular space] ⇌ H+ [cytosol] + Arginyl-Phenylalanine-Arginine [cytosol] | several | - | Slc15a1 or Slc15a2 | -
Transport of ArgProMet, Extracellular | H+ [extracellular space] + Arginyl-Prolyl-Methionine [extracellular space] ⇌ H+ [cytosol] + Arginyl-Prolyl-Methionine [cytosol] | several | - | Slc15a1 or Slc15a2 | -
Transport of ArgProThr, Extracellular | H+ [extracellular space] + Arginyl-Prolyl-Threonine [extracellular space] ⇌ H+ [cytosol] + Arginyl-Prolyl-Threonine [cytosol] | several | - | Slc15a1 or Slc15a2 | -
Transport of ArgSerSer, Extracellular | H+ [extracellular space] + Arginyl-Seryl-Serine [extracellular space] ⇌ H+ [cytosol] + Arginyl-Seryl-Serine [cytosol] | several | - | Slc15a1 or Slc15a2 | -
Transport of ArgtyrVal, Extracellular | H+ [extracellular space] + Argtyrval [extracellular space] ⇌ H+ [cytosol] + Argtyrval [cytosol] | several | - | Slc15a1 or Slc15a2 | -
Transport of ArgValCys, Extracellular | H+ [extracellular space] + Arginyl-Valyl-Cysteine [extracellular space] ⇌ H+ [cytosol] + Arginyl-Valyl-Cysteine [cytosol] | several | - | Slc15a1 or Slc15a2 | -
Transport of ArgValTrp, Extracellular | H+ [extracellular space] + Arginyl-Valyl-Tryptophan [extracellular space] ⇌ H+ [cytosol] + Arginyl-Valyl-Tryptophan [cytosol] | several | - | Slc15a1 or Slc15a2 | -
Transport of AsnAsnArg, Extracellular | H+ [extracellular space] + Asparaginyl-Asparaginyl-Arginine [extracellular space] ⇌ H+ [cytosol] + Asparaginyl-Asparaginyl-Arginine [cytosol] | several | - | Slc15a1 or Slc15a2 | -
Transport of AsnCysCys, Extracellular | H+ [extracellular space] + Asparaginyl-Cysteinyl-Cysteine [extracellular space] ⇌ H+ [cytosol] + Asparaginyl-Cysteinyl-Cysteine [cytosol] | several | - | Slc15a1 or Slc15a2 | -
Transport of AsnMetPro, Extracellular | H+ [extracellular space] + Asparaginyl-Methionyl-Proline [extracellular space] ⇌ H+ [cytosol] + Asparaginyl-Methionyl-Proline [cytosol] | several | - | Slc15a1 or Slc15a2 | -
Transport of AsnPheAsp, Extracellular | H+ [extracellular space] + Asparaginyl-Phenylalanyl-Aspartate [extracellular space] ⇌ H+ [cytosol] + Asparaginyl-Phenylalanyl-Aspartate [cytosol] | several | - | Slc15a1 or Slc15a2 | -
Transport of AsnPheCys, Extracellular | H+ [extracellular space] + Asparaginyl-Phenylalanyl-Cysteine [extracellular space] ⇌ H+ [cytosol] + Asparaginyl-Phenylalanyl-Cysteine [cytosol] | several | - | Slc15a1 or Slc15a2 | -
Transport of AsntyrGly, Extracellular | H+ [extracellular space] + Asparaginyl-Tyrosyl-Glycine [extracellular space] ⇌ H+ [cytosol] + Asparaginyl-Tyrosyl-Glycine [cytosol] | several | - | Slc15a1 or Slc15a2 | -
Transport of AsntyrPhe, Extracellular | H+ [extracellular space] + Asparaginyl-Tyrosyl-Phenylalanine [extracellular space] ⇌ H+ [cytosol] + Asparaginyl-Tyrosyl-Phenylalanine [cytosol] | several | - | Slc15a1 or Slc15a2 | -
Transport of AsntyrThr, Extracellular | H+ [extracellular space] + Asparaginyl-Tyrosyl-Threonine [extracellular space] ⇌ H+ [cytosol] + Asparaginyl-Tyrosyl-Threonine [cytosol] | several | - | Slc15a1 or Slc15a2 | -
Transport of AspAlaArg, Extracellular | H+ [extracellular space] + Asparaginyl-Alanyl-Arginine [extracellular space] ⇌ H+ [cytosol] + Asparaginyl-Alanyl-Arginine [cytosol] | several | - | Slc15a1 or Slc15a2 | -
Transport of AspAsnGlu, Extracellular | H+ [extracellular space] + Aspartyl-Asparaginyl-Glutamate [extracellular space] ⇌ H+ [cytosol] + Aspartyl-Asparaginyl-Glutamate [cytosol] | several | - | Slc15a1 or Slc15a2 | -
Transport of AspGlu, Extracellular | H+ [extracellular space] + Aspartyl-Glutamate [extracellular space] ⇌ H+ [cytosol] + Aspartyl-Glutamate [cytosol] | several | - | Slc15a1 or Slc15a2 | -
Transport of AspGluPro, Extracellular | H+ [extracellular space] + Aspartyl-Glutamyl-Proline [extracellular space] ⇌ H+ [cytosol] + Aspartyl-Glutamyl-Proline [cytosol] | several | - | Slc15a1 or Slc15a2 | -
Transport of AspGluTrp, Extracellular | H+ [extracellular space] + Aspartyl-Glutamyl-Tryptophan [extracellular space] ⇌ H+ [cytosol] + Aspartyl-Glutamyl-Tryptophan [cytosol] | several | - | Slc15a1 or Slc15a2 | -
Transport of AspHisCys, Extracellular | H+ [extracellular space] + Aspartyl-Histidyl-Cysteine [extracellular space] ⇌ H+ [cytosol] + Aspartyl-Histidyl-Cysteine [cytosol] | several | - | Slc15a1 or Slc15a2 | -
Transport of AspHisPro, Extracellular | H+ [extracellular space] + Aspartyl-Histidyl-Proline [extracellular space] ⇌ H+ [cytosol] + Aspartyl-Histidyl-Proline [cytosol] | several | - | Slc15a1 or Slc15a2 | -
Transport of AspLysGlu, Extracellular | H+ [extracellular space] + Aspartyl-Lysyl-Glutamate [extracellular space] ⇌ H+ [cytosol] + Aspartyl-Lysyl-Glutamate [cytosol] | several | - | Slc15a1 or Slc15a2 | -
Transport of AspLysHis, Extracellular | H+ [extracellular space] + Aspartyl-Lysyl-Histidine [extracellular space] ⇌ H+ [cytosol] + Aspartyl-Lysyl-Histidine [cytosol] | several | - | Slc15a1 or Slc15a2 | -
Transport of AspMetAsp, Extracellular | H+ [extracellular space] + Aspartyl-Methionyl-Aspartate [extracellular space] ⇌ H+ [cytosol] + Aspartyl-Methionyl-Aspartate [cytosol] | several | - | Slc15a1 or Slc15a2 | -
Transport of AspProLys, Extracellular | H+ [extracellular space] + Aspartyl-Prolyl-Lysine [extracellular space] ⇌ H+ [cytosol] + Aspartyl-Prolyl-Lysine [cytosol] | several | - | Slc15a1 or Slc15a2 | -
Transport of AspValAsn, Extracellular | H+ [extracellular space] + Aspartyl-Valyl-Asparagine [extracellular space] ⇌ H+ [cytosol] + Aspartyl-Valyl-Asparagine [cytosol] | several | - | Slc15a1 or Slc15a2 | -
Transport of CysAsnMet, Extracellular | H+ [extracellular space] + Cystyl-Asparaginyl-Methionine [extracellular space] ⇌ H+ [cytosol] + Cystyl-Asparaginyl-Methionine [cytosol] | several | - | Slc15a1 or Slc15a2 | -
Transport of CysAspPhe, Extracellular | H+ [extracellular space] + Cystyl-Aspartyl-Phenylalanine [extracellular space] ⇌ H+ [cytosol] + Cystyl-Aspartyl-Phenylalanine [cytosol] | several | - | Slc15a1 or Slc15a2 | -
Transport of CysCys, Extracellular | H+ [extracellular space] + Cystyl-Cysteine [extracellular space] ⇌ H+ [cytosol] + Cystyl-Cysteine [cytosol] | several | - | Slc15a1 or Slc15a2 | -
Transport of CysGlnMet, Extracellular | H+ [extracellular space] + Cystyl-Glutaminyl-Methionine [extracellular space] ⇌ H+ [cytosol] + Cystyl-Glutaminyl-Methionine [cytosol] | several | - | Slc15a1 or Slc15a2 | -
Transport of CysGluHis, Extracellular | H+ [extracellular space] + Cystyl-Glutamyl-Histidine [extracellular space] ⇌ H+ [cytosol] + Cystyl-Glutamyl-Histidine [cytosol] | several | - | Slc15a1 or Slc15a2 | -
Transport of CysGluTrp, Extracellular | H+ [extracellular space] + Cystyl-Glutamyl-Tryptophan [extracellular space] ⇌ H+ [cytosol] + Cystyl-Glutamyl-Tryptophan [cytosol] | several | - | Slc15a1 or Slc15a2 | -
Transport of CysLeuThr, Extracellular | H+ [extracellular space] + Cystyl-Leucyl-Threonine [extracellular space] ⇌ H+ [cytosol] + Cystyl-Leucyl-Threonine [cytosol] | several | - | Slc15a1 or Slc15a2 | -
Transport of CysSerMet, Extracellular | H+ [extracellular space] + Cystyl-Seryl-Methionine [extracellular space] ⇌ H+ [cytosol] + Cystyl-Seryl-Methionine [cytosol] | several | - | Slc15a1 or Slc15a2 | -
Transport of CystyrAsn, Extracellular | H+ [extracellular space] + Cystyl-Tyrosyl-Asparagine [extracellular space] ⇌ H+ [cytosol] + Cystyl-Tyrosyl-Asparagine [cytosol] | several | - | Slc15a1 or Slc15a2 | -
Transport of GlnAsnGln, Extracellular | H+ [extracellular space] + Glutaminyl-Asparaginyl-Glutamine [extracellular space] ⇌ H+ [cytosol] + Glutaminyl-Asparaginyl-Glutamine [cytosol] | several | - | Slc15a1 or Slc15a2 | -
Transport of GlnHisHis, Extracellular | H+ [extracellular space] + Glutaminyl-Histidyl-Histidine [extracellular space] ⇌ H+ [cytosol] + Glutaminyl-Histidyl-Histidine [cytosol] | several | - | Slc15a1 or Slc15a2 | -
Transport of GlnHisLys, Extracellular | H+ [extracellular space] + Glutaminyl-Histidyl-Lysine [extracellular space] ⇌ H+ [cytosol] + Glutaminyl-Histidyl-Lysine [cytosol] | several | - | Slc15a1 or Slc15a2 | -
Transport of GlnLysLys, Extracellular | H+ [extracellular space] + Glutaminyl-Lysyl-Lysine [extracellular space] ⇌ H+ [cytosol] + Glutaminyl-Lysyl-Lysine [cytosol] | several | - | Slc15a1 or Slc15a2 | -
Transport of GlnLysTrp, Extracellular | H+ [extracellular space] + Glutaminyl-Lysyl-Tryptophan [extracellular space] ⇌ H+ [cytosol] + Glutaminyl-Lysyl-Tryptophan [cytosol] | several | - | Slc15a1 or Slc15a2 | -
Transport of GlnProGlu, Extracellular | H+ [extracellular space] + Glutaminyl-Prolyl-Glutamate [extracellular space] ⇌ H+ [cytosol] + Glutaminyl-Prolyl-Glutamate [cytosol] | several | - | Slc15a1 or Slc15a2 | -
Transport of GlnTrpGlu, Extracellular | H+ [extracellular space] + Glutaminyl-Tryptophanyl-Glutamate [extracellular space] ⇌ H+ [cytosol] + Glutaminyl-Tryptophanyl-Glutamate [cytosol] | several | - | Slc15a1 or Slc15a2 | -
Transport of GlntyrLeu, Extracellular | H+ [extracellular space] + Glutaminyl-Tyrosyl-Leucine [extracellular space] ⇌ H+ [cytosol] + Glutaminyl-Tyrosyl-Leucine [cytosol] | several | - | Slc15a1 or Slc15a2 | -
Transport of GluArgLeu, Extracellular | H+ [extracellular space] + Glutaminyl-Arginyl-Leucine [extracellular space] ⇌ H+ [cytosol] + Glutaminyl-Arginyl-Leucine [cytosol] | several | - | Slc15a1 or Slc15a2 | -
Transport of GluAsnLeu, Extracellular | H+ [extracellular space] + Glutaminyl-Asparaginyl-Leucine [extracellular space] ⇌ H+ [cytosol] + Glutaminyl-Asparaginyl-Leucine [cytosol] | several | - | Slc15a1 or Slc15a2 | -
Transport of GluGlu, Extracellular | H+ [extracellular space] + Glutamyl-Glutamate [extracellular space] ⇌ H+ [cytosol] + Glutamyl-Glutamate [cytosol] | several | - | Slc15a1 or Slc15a2 | -
Transport of GluIleLys, Extracellular | H+ [extracellular space] + Glutamyl-Isoleucyl-Lysine [extracellular space] ⇌ H+ [cytosol] + Glutamyl-Isoleucyl-Lysine [cytosol] | several | - | Slc15a1 or Slc15a2 | -
Transport of GluLeu, Extracellular | H+ [extracellular space] + Glutamyl-Leucine [extracellular space] ⇌ H+ [cytosol] + Glutamyl-Leucine [cytosol] | several | - | Slc15a1 or Slc15a2 | -
Transport of GluMet, Extracellular | H+ [extracellular space] + Glutamyl-Methionine [extracellular space] ⇌ H+ [cytosol] + Glutamyl-Methionine [cytosol] | several | - | Slc15a1 or Slc15a2 | -
Transport of GluMetHis, Extracellular | H+ [extracellular space] + Glutamyl-Methioninyl-Histidine [extracellular space] ⇌ H+ [cytosol] + Glutamyl-Methioninyl-Histidine [cytosol] | several | - | Slc15a1 or Slc15a2 | -
Transport of GluThr, Extracellular | H+ [extracellular space] + Glutamyl-Threonine [extracellular space] ⇌ H+ [cytosol] + Glutamyl-Threonine [cytosol] | several | - | Slc15a1 or Slc15a2 | -
Transport of GluThrLys, Extracellular | H+ [extracellular space] + Glutamyl-Threonyl-Lysine [extracellular space] ⇌ H+ [cytosol] + Glutamyl-Threonyl-Lysine [cytosol] | several | - | Slc15a1 or Slc15a2 | -
Transport of GluTrpAla, Extracellular | H+ [extracellular space] + Glutamyl-Tryptophanyl-Alanine [extracellular space] ⇌ H+ [cytosol] + Glutamyl-Tryptophanyl-Alanine [cytosol] | several | - | Slc15a1 or Slc15a2 | -
Transport of GlyHisAsn, Extracellular | H+ [extracellular space] + Glycyl-Histidyl-Asparagine [extracellular space] ⇌ H+ [cytosol] + Glycyl-Histidyl-Asparagine [cytosol] | several | - | Slc15a1 or Slc15a2 | -
Transport of GlyHisLys, Extracellular | H+ [extracellular space] + Glycyl-Histidyl-Lysine [extracellular space] ⇌ H+ [cytosol] + Glycyl-Histidyl-Lysine [cytosol] | several | - | Slc15a1 or Slc15a2 | -
Transport of GlyLysCys, Extracellular | H+ [extracellular space] + Glycyl-Lysyl-Cysteine [extracellular space] ⇌ H+ [cytosol] + Glycyl-Lysyl-Cysteine [cytosol] | several | - | Slc15a1 or Slc15a2 | -
Transport of GlyLysPhe, Extracellular | H+ [extracellular space] + Glycyl-Lysyl-Phenylalanine [extracellular space] ⇌ H+ [cytosol] + Glycyl-Lysyl-Phenylalanine [cytosol] | several | - | Slc15a1 or Slc15a2 | -
Transport of GlytyrLys, Extracellular | H+ [extracellular space] + Glycyl-Tyrosyl-Lysine [extracellular space] ⇌ H+ [cytosol] + Glycyl-Tyrosyl-Lysine [cytosol] | several | - | Slc15a1 or Slc15a2 | -
Transport of GlyValHis, Extracellular | H+ [extracellular space] + Glycyl-Valyl-Histidine [extracellular space] ⇌ H+ [cytosol] + Glycyl-Valyl-Histidine [cytosol] | several | - | Slc15a1 or Slc15a2 | -
Transport of HisArgCys, Extracellular | H+ [extracellular space] + Histidyl-Arginyl-Cysteine [extracellular space] ⇌ H+ [cytosol] + Histidyl-Arginyl-Cysteine [cytosol] | several | - | Slc15a1 or Slc15a2 | -
Transport of HisArgSer, Extracellular | H+ [extracellular space] + Histidyl-Arginyl-Serine [extracellular space] ⇌ H+ [cytosol] + Histidyl-Arginyl-Serine [cytosol] | several | - | Slc15a1 or Slc15a2 | -
Transport of HisAsp, Extracellular | H+ [extracellular space] + Histidyl-Aspartate [extracellular space] ⇌ H+ [cytosol] + Histidyl-Aspartate [cytosol] | several | - | Slc15a1 or Slc15a2 | -
Transport of HisCysCys, Extracellular | H+ [extracellular space] + Histidyl-Cystyl-Cysteine [extracellular space] ⇌ H+ [cytosol] + Histidyl-Cystyl-Cysteine [cytosol] | several | - | Slc15a1 or Slc15a2 | -
Transport of HisGlnAla, Extracellular | H+ [extracellular space] + Histidyl-Glutaminyl-Alanine [extracellular space] ⇌ H+ [cytosol] + Histidyl-Glutaminyl-Alanine [cytosol] | several | - | Slc15a1 or Slc15a2 | -
Transport of HisGlu, Extracellular | H+ [extracellular space] + Histidyl-Glutamate [extracellular space] ⇌ H+ [cytosol] + Histidyl-Glutamate [cytosol] | several | - | Slc15a1 or Slc15a2 | -
Transport of HisGluGln, Extracellular | H+ [extracellular space] + Histidyl-Glutamyl-Glutamine [extracellular space] ⇌ H+ [cytosol] + Histidyl-Glutamyl-Glutamine [cytosol] | several | - | Slc15a1 or Slc15a2 | -
Transport of HisGlyLys, Extracellular | H+ [extracellular space] + Histidyl-Lysyl-Lysine [extracellular space] ⇌ H+ [cytosol] + Histidyl-Lysyl-Lysine [cytosol] | several | - | Slc15a1 or Slc15a2 | -
Transport of HisHisLys, Extracellular | H+ [extracellular space] + Histidyl-Histidyl-Lysine [extracellular space] ⇌ H+ [cytosol] + Histidyl-Histidyl-Lysine [cytosol] | several | - | Slc15a1 or Slc15a2 | -
Transport of HisLysAla, Extracellular | H+ [extracellular space] + Histidyl-Lysyl-Alanine [extracellular space] ⇌ H+ [cytosol] + Histidyl-Lysyl-Alanine [cytosol] | several | - | Slc15a1 or Slc15a2 | -
Transport of HisLysGlu, Extracellular | H+ [extracellular space] + Histidyl-Lysyl-Glutamate [extracellular space] ⇌ H+ [cytosol] + Histidyl-Lysyl-Glutamate [cytosol] | several | - | Slc15a1 or Slc15a2 | -
Transport of HisLysIle, Extracellular | H+ [extracellular space] + Histidyl-Lysyl-Isoleucine [extracellular space] ⇌ H+ [cytosol] + Histidyl-Lysyl-Isoleucine [cytosol] | several | - | Slc15a1 or Slc15a2 | -
Transport of HisLysThr, Extracellular | H+ [extracellular space] + Histidyl-Lysyl-Threonine [extracellular space] ⇌ H+ [cytosol] + Histidyl-Lysyl-Threonine [cytosol] | several | - | Slc15a1 or Slc15a2 | -
Transport of HisLysVal, Extracellular | H+ [extracellular space] + Histidyl-Lysyl-Valine [extracellular space] ⇌ H+ [cytosol] + Histidyl-Lysyl-Valine [cytosol] | several | - | Slc15a1 or Slc15a2 | -
Transport of HisMet, Extracellular | H+ [extracellular space] + Histidyl-Methionine [extracellular space] ⇌ H+ [cytosol] + Histidyl-Methionine [cytosol] | several | - | Slc15a1 or Slc15a2 | -
Transport of HisMetGln, Extracellular | H+ [extracellular space] + Histidyl-Methionyl-Glutamine [extracellular space] ⇌ H+ [cytosol] + Histidyl-Methionyl-Glutamine [cytosol] | several | - | Slc15a1 or Slc15a2 | -
Transport of HisPheArg, Extracellular | H+ [extracellular space] + Histidyl-Phenylalanyl-Arginine [extracellular space] ⇌ H+ [cytosol] + Histidyl-Phenylalanyl-Arginine [cytosol] | several | - | Slc15a1 or Slc15a2 | -
Transport of HisProLys, Extracellular | H+ [extracellular space] + Histidyl-Prolyl-Lysine [extracellular space] ⇌ H+ [cytosol] + Histidyl-Prolyl-Lysine [cytosol] | several | - | Slc15a1 or Slc15a2 | -
Transport of HisTrpHis, Extracellular | H+ [extracellular space] + Histidyl-Tryptophanyl-Histidine [extracellular space] ⇌ H+ [cytosol] + Histidyl-Tryptophanyl-Histidine [cytosol] | several | - | Slc15a1 or Slc15a2 | -
Transport of IleArgIle, Extracellular | H+ [extracellular space] + Isoleucyl-Arginyl-Isoleucine [extracellular space] ⇌ H+ [cytosol] + Isoleucyl-Arginyl-Isoleucine [cytosol] | several | - | Slc15a1 or Slc15a2 | -
Transport of IleAsnHis, Extracellular | H+ [extracellular space] + Isoleucyl-Asparaginyl-Histidine [extracellular space] ⇌ H+ [cytosol] + Isoleucyl-Asparaginyl-Histidine [cytosol] | several | - | Slc15a1 or Slc15a2 | -
Transport of IleAsp, Extracellular | H+ [extracellular space] + Isolecyl-Aspartate [extracellular space] ⇌ H+ [cytosol] + Isolecyl-Aspartate [cytosol] | several | - | Slc15a1 or Slc15a2 | -
Transport of IleGlnGlu, Extracellular | H+ [extracellular space] + Isolecyl-Glutaminyl-Glutamate [extracellular space] ⇌ H+ [cytosol] + Isolecyl-Glutaminyl-Glutamate [cytosol] | several | - | Slc15a1 or Slc15a2 | -
Transport of IleGlyArg, Extracellular | H+ [extracellular space] + Isolecyl-Glycyl-Arginine [extracellular space] ⇌ H+ [cytosol] + Isolecyl-Glycyl-Arginine [cytosol] | several | - | Slc15a1 or Slc15a2 | -
Transport of IleProLys, Extracellular | H+ [extracellular space] + Isolecyl-Prolyl-Lysine [extracellular space] ⇌ H+ [cytosol] + Isolecyl-Prolyl-Lysine [cytosol] | several | - | Slc15a1 or Slc15a2 | -
Transport of IleSerArg, Extracellular | H+ [extracellular space] + Isolecyl-Seryl-Arginine [extracellular space] ⇌ H+ [cytosol] + Isolecyl-Seryl-Arginine [cytosol] | several | - | Slc15a1 or Slc15a2 | -
Transport of IleTrptyr, Extracellular | H+ [extracellular space] + Isolecyl-Tryptophanyl-Tyrosine [extracellular space] ⇌ H+ [cytosol] + Isolecyl-Tryptophanyl-Tyrosine [cytosol] | several | - | Slc15a1 or Slc15a2 | -
Transport of LeuAlaArg, Extracellular | H+ [extracellular space] + Leucyl-Alanyl-Arginine [extracellular space] ⇌ H+ [cytosol] + Leucyl-Alanyl-Arginine [cytosol] | several | - | Slc15a1 or Slc15a2 | -
Transport of LeuAsnAsp, Extracellular | H+ [extracellular space] + Leucyl-Asparaginyl-Aspartate [extracellular space] ⇌ H+ [cytosol] + Leucyl-Asparaginyl-Aspartate [cytosol] | several | - | Slc15a1 or Slc15a2 | -
Transport of LeuAspLys, Extracellular | H+ [extracellular space] + Leucyl-Aspartyl-Lysine [extracellular space] ⇌ H+ [cytosol] + Leucyl-Aspartyl-Lysine [cytosol] | several | - | Slc15a1 or Slc15a2 | -
Transport of LeuLeuTrp, Extracellular | H+ [extracellular space] + Leucyl-Leucyl-Tryptophan [extracellular space] ⇌ H+ [cytosol] + Leucyl-Leucyl-Tryptophan [cytosol] | several | - | Slc15a1 or Slc15a2 | -
Transport of LeuPro, Extracellular | H+ [extracellular space] + Leucyl-Proline [extracellular space] ⇌ H+ [cytosol] + Leucyl-Proline [cytosol] | several | - | Slc15a1 or Slc15a2 | -
Transport of LeuProArg, Extracellular | H+ [extracellular space] + Leucyl-Prolyl-Arginine [extracellular space] ⇌ H+ [cytosol] + Leucyl-Prolyl-Arginine [cytosol] | several | - | Slc15a1 or Slc15a2 | -
Transport of LeuSerTrp, Extracellular | H+ [extracellular space] + Leucyl-Seryl-Tryptophan [extracellular space] ⇌ H+ [cytosol] + Leucyl-Seryl-Tryptophan [cytosol] | several | - | Slc15a1 or Slc15a2 | -
Transport of LeuTrp, Extracellular | H+ [extracellular space] + Leucyl-Tryptophan [extracellular space] ⇌ H+ [cytosol] + Leucyl-Tryptophan [cytosol] | several | - | Slc15a1 or Slc15a2 | -
Transport of LeuTrpArg, Extracellular | H+ [extracellular space] + Leucyl-Tryptophanyl-Arginine [extracellular space] ⇌ H+ [cytosol] + Leucyl-Tryptophanyl-Arginine [cytosol] | several | - | Slc15a1 or Slc15a2 | -
Transport of Leutyrtyr, Extracellular | H+ [extracellular space] + Leucyl-Tyrosyl-Tyrosine [extracellular space] ⇌ H+ [cytosol] + Leucyl-Tyrosyl-Tyrosine [cytosol] | several | - | Slc15a1 or Slc15a2 | -
Transport of LeuVal, Extracellular | H+ [extracellular space] + Leucyl-Valine [extracellular space] ⇌ H+ [cytosol] + Leucyl-Valine [cytosol] | several | - | Slc15a1 or Slc15a2 | -
Transport of LysArgLeu, Extracellular | H+ [extracellular space] + Lysyl-Arginyl-Leucine [extracellular space] ⇌ H+ [cytosol] + Lysyl-Arginyl-Leucine [cytosol] | several | - | Slc15a1 or Slc15a2 | -
Transport of LysCysHis, Extracellular | H+ [extracellular space] + Lysyl-Cysteinyl-Histidine [extracellular space] ⇌ H+ [cytosol] + Lysyl-Cysteinyl-Histidine [cytosol] | several | - | Slc15a1 or Slc15a2 | -
Transport of LysGlnPhe, Extracellular | H+ [extracellular space] + Lysyl-Glutaminyl-Phenylalanine [extracellular space] ⇌ H+ [cytosol] + Lysyl-Glutaminyl-Phenylalanine [cytosol] | several | - | Slc15a1 or Slc15a2 | -
Transport of LysGluGlu, Extracellular | H+ [extracellular space] + Lysyl-Glutamyl-Glutamate [extracellular space] ⇌ H+ [cytosol] + Lysyl-Glutamyl-Glutamate [cytosol] | several | - | Slc15a1 or Slc15a2 | -
Transport of LysLysLys, Extracellular | H+ [extracellular space] + Lysyl-Lysyl-Lysine [extracellular space] ⇌ H+ [cytosol] + Lysyl-Lysyl-Lysine [cytosol] | several | - | Slc15a1 or Slc15a2 | -
Transport of LysPheIle, Extracellular | H+ [extracellular space] + Lysyl-Phenylalanyl-Isoleucine [extracellular space] ⇌ H+ [cytosol] + Lysyl-Phenylalanyl-Isoleucine [cytosol] | several | - | Slc15a1 or Slc15a2 | -
Transport of LysTrpArg, Extracellular | H+ [extracellular space] + Lysyl-Tryptophanyl-Arginine [extracellular space] ⇌ H+ [cytosol] + Lysyl-Tryptophanyl-Arginine [cytosol] | several | - | Slc15a1 or Slc15a2 | -
Transport of LystyrIle, Extracellular | H+ [extracellular space] + Lysyl-Tyrosyl-Isoleucine [extracellular space] ⇌ H+ [cytosol] + Lysyl-Tyrosyl-Isoleucine [cytosol] | several | - | Slc15a1 or Slc15a2 | -
Transport of LysValPhe, Extracellular | H+ [extracellular space] + Lysyl-Valyl-Phenylalanine [extracellular space] ⇌ H+ [cytosol] + Lysyl-Valyl-Phenylalanine [cytosol] | several | - | Slc15a1 or Slc15a2 | -
Transport of LysValTrp, Extracellular | H+ [extracellular space] + Lysyl-Valyl-Tryptophan [extracellular space] ⇌ H+ [cytosol] + Lysyl-Valyl-Tryptophan [cytosol] | several | - | Slc15a1 or Slc15a2 | -
Transport of MetArgLeu, Extracellular | H+ [extracellular space] + Methionyl-Arginyl-Leucine [extracellular space] ⇌ H+ [cytosol] + Methionyl-Arginyl-Leucine [cytosol] | several | - | Slc15a1 or Slc15a2 | -
Transport of MetAsntyr, Extracellular | H+ [extracellular space] + Methionyl-Asparaginyl-Tyrosine [extracellular space] ⇌ H+ [cytosol] + Methionyl-Asparaginyl-Tyrosine [cytosol] | several | - | Slc15a1 or Slc15a2 | -
Transport of MetGlntyr, Extracellular | H+ [extracellular space] + Methionyl-Glutaminyl-Tyrosine [extracellular space] ⇌ H+ [cytosol] + Methionyl-Glutaminyl-Tyrosine [cytosol] | several | - | Slc15a1 or Slc15a2 | -
Transport of MetGlyArg, Extracellular | H+ [extracellular space] + Methionyl-Glycyl-Arginine [extracellular space] ⇌ H+ [cytosol] + Methionyl-Glycyl-Arginine [cytosol] | several | - | Slc15a1 or Slc15a2 | -
Transport of MetHisLys, Extracellular | H+ [extracellular space] + Methionyl-Histidyl-Lysine [extracellular space] ⇌ H+ [cytosol] + Methionyl-Histidyl-Lysine [cytosol] | several | - | Slc15a1 or Slc15a2 | -
Transport of MetMetIle, Extracellular | H+ [extracellular space] + Methionyl-Methionyl-Isoleucine [extracellular space] ⇌ H+ [cytosol] + Methionyl-Methionyl-Isoleucine [cytosol] | several | - | Slc15a1 or Slc15a2 | -
Transport of MetPheArg, Extracellular | H+ [extracellular space] + Methionyl-Phenylalanyl-Arginine [extracellular space] ⇌ H+ [cytosol] + Methionyl-Phenylalanyl-Arginine [cytosol] | several | - | Slc15a1 or Slc15a2 | -
Transport of MetTrpPhe, Extracellular | H+ [extracellular space] + Methionyl-Tryptophanyl-Phenylalanine [extracellular space] ⇌ H+ [cytosol] + Methionyl-Tryptophanyl-Phenylalanine [cytosol] | several | - | Slc15a1 or Slc15a2 | -
Transport of PheAsnMet, Extracellular | H+ [extracellular space] + Phenylalanyl-Asparaginyl-Methionine [extracellular space] ⇌ H+ [cytosol] + Phenylalanyl-Asparaginyl-Methionine [cytosol] | several | - | Slc15a1 or Slc15a2 | -
Transport of PheAsp, Extracellular | H+ [extracellular space] + Phenylalanyl-Aspartate [extracellular space] ⇌ H+ [cytosol] + Phenylalanyl-Aspartate [cytosol] | several | - | Slc15a1 or Slc15a2 | -
Transport of PheGlnPhe, Extracellular | H+ [extracellular space] + Phenylalanyl-Glutaminyl-Phenylalanine [extracellular space] ⇌ H+ [cytosol] + Phenylalanyl-Glutaminyl-Phenylalanine [cytosol] | several | - | Slc15a1 or Slc15a2 | -
Transport of PheLeu, Extracellular | H+ [extracellular space] + Phenylalanyl-Leucine [extracellular space] ⇌ H+ [cytosol] + Phenylalanyl-Leucine [cytosol] | several | - | Slc15a1 or Slc15a2 | -
Transport of PheLeuAsp, Extracellular | H+ [extracellular space] + Phenylalanyl-Leucyl-Aspartate [extracellular space] ⇌ H+ [cytosol] + Phenylalanyl-Leucyl-Aspartate [cytosol] | several | - | Slc15a1 or Slc15a2 | -
Transport of PheLeuHis, Extracellular | H+ [extracellular space] + Phenylalanyl-Leucyl-Histidine [extracellular space] ⇌ H+ [cytosol] + Phenylalanyl-Leucyl-Histidine [cytosol] | several | - | Slc15a1 or Slc15a2 | -
Transport of PheLysAla, Extracellular | H+ [extracellular space] + Phenylalanyl-Lysyl-Alanine [extracellular space] ⇌ H+ [cytosol] + Phenylalanyl-Lysyl-Alanine [cytosol] | several | - | Slc15a1 or Slc15a2 | -
Transport of PheLysPro, Extracellular | H+ [extracellular space] + Phenylalanyl-Lysyl-Proline [extracellular space] ⇌ H+ [cytosol] + Phenylalanyl-Lysyl-Proline [cytosol] | several | - | Slc15a1 or Slc15a2 | -
Transport of PhePhe, Extracellular | H+ [extracellular space] + Phenylalanyl-Phenylalanine [extracellular space] ⇌ H+ [cytosol] + Phenylalanyl-Phenylalanine [cytosol] | several | - | Slc15a1 or Slc15a2 | -
Transport of PhePheAsn, Extracellular | H+ [extracellular space] + Phenylalanyl-Phenylalaninyl-Asparagine [extracellular space] ⇌ H+ [cytosol] + Phenylalanyl-Phenylalaninyl-Asparagine [cytosol] | several | - | Slc15a1 or Slc15a2 | -
Transport of PhePheThr, Extracellular | H+ [extracellular space] + Phenylalanyl-Phenylalaninyl-Threonine [extracellular space] ⇌ H+ [cytosol] + Phenylalanyl-Phenylalaninyl-Threonine [cytosol] | several | - | Slc15a1 or Slc15a2 | -
Transport of PheProArg, Extracellular | H+ [extracellular space] + Phenylalanyl-Prolyl-Arginine [extracellular space] ⇌ H+ [cytosol] + Phenylalanyl-Prolyl-Arginine [cytosol] | several | - | Slc15a1 or Slc15a2 | -
Transport of PheSerTrp, Extracellular | H+ [extracellular space] + Phenylalanyl-Seryl-Tryptophan [extracellular space] ⇌ H+ [cytosol] + Phenylalanyl-Seryl-Tryptophan [cytosol] | several | - | Slc15a1 or Slc15a2 | -
Transport of PheThrLys, Extracellular | H+ [extracellular space] + Phenylalanyl-Threonyl-Lysine [extracellular space] ⇌ H+ [cytosol] + Phenylalanyl-Threonyl-Lysine [cytosol] | several | - | Slc15a1 or Slc15a2 | -
Transport of PheTrpLeu, Extracellular | H+ [extracellular space] + Phenylalanyl-Tryptophanyl-Leucine [extracellular space] ⇌ H+ [cytosol] + Phenylalanyl-Tryptophanyl-Leucine [cytosol] | several | - | Slc15a1 or Slc15a2 | -
Transport of Phetyr, Extracellular | H+ [extracellular space] + Phenylalanyl-Tyrosine [extracellular space] ⇌ H+ [cytosol] + Phenylalanyl-Tyrosine [cytosol] | several | - | Slc15a1 or Slc15a2 | -
Transport of PhetyrGln, Extracellular | H+ [extracellular space] + Phenylalanyl-Tyrosinyl-Glutamine [extracellular space] ⇌ H+ [cytosol] + Phenylalanyl-Tyrosinyl-Glutamine [cytosol] | several | - | Slc15a1 or Slc15a2 | -
Transport of PhetyrLys, Extracellular | H+ [extracellular space] + Phenylalanyl-Tyrosinyl-Lysine [extracellular space] ⇌ H+ [cytosol] + Phenylalanyl-Tyrosinyl-Lysine [cytosol] | several | - | Slc15a1 or Slc15a2 | -
Transport of ProArgAsp, Extracellular | H+ [extracellular space] + Prolyl-Arginyl-Aspartate [extracellular space] ⇌ H+ [cytosol] + Prolyl-Arginyl-Aspartate [cytosol] | several | - | Slc15a1 or Slc15a2 | -
Transport of ProArgCys, Extracellular | H+ [extracellular space] + Prolyl-Arginyl-Cysteine [extracellular space] ⇌ H+ [cytosol] + Prolyl-Arginyl-Cysteine [cytosol] | several | - | Slc15a1 or Slc15a2 | -
Transport of ProAsnCys, Extracellular | H+ [extracellular space] + Prolyl-Asparaginyl-Cysteine [extracellular space] ⇌ H+ [cytosol] + Prolyl-Asparaginyl-Cysteine [cytosol] | several | - | Slc15a1 or Slc15a2 | -
Transport of ProCys, Extracellular | H+ [extracellular space] + Prolyl-Cysteine [extracellular space] ⇌ H+ [cytosol] + Prolyl-Cysteine [cytosol] | several | - | Slc15a1 or Slc15a2 | -
Transport of ProGlnPro, Extracellular | H+ [extracellular space] + Prolyl-Glutaminyl-Proline [extracellular space] ⇌ H+ [cytosol] + Prolyl-Glutaminyl-Proline [cytosol] | several | - | Slc15a1 or Slc15a2 | -
Transport of ProGluLys, Extracellular | H+ [extracellular space] + Prolyl-Glutamatsyl-Lysine [extracellular space] ⇌ H+ [cytosol] + Prolyl-Glutamatsyl-Lysine [cytosol] | several | - | Slc15a1 or Slc15a2 | -
Transport of ProHis, Extracellular | H+ [extracellular space] + Prolyl-Histidine [extracellular space] ⇌ H+ [cytosol] + Prolyl-Histidine [cytosol] | several | - | Slc15a1 or Slc15a2 | -
Transport of ProHistyr, Extracellular | H+ [extracellular space] + Prolyl-Histidyl-Tyrosine [extracellular space] ⇌ H+ [cytosol] + Prolyl-Histidyl-Tyrosine [cytosol] | several | - | Slc15a1 or Slc15a2 | -
Transport of ProLeuArg, Extracellular | H+ [extracellular space] + Prolyl-Leucyl-Arginine [extracellular space] ⇌ H+ [cytosol] + Prolyl-Leucyl-Arginine [cytosol] | several | - | Slc15a1 or Slc15a2 | -
Transport of ProLysPro, Extracellular | H+ [extracellular space] + Prolyl-Lysyl-Proline [extracellular space] ⇌ H+ [cytosol] + Prolyl-Lysyl-Proline [cytosol] | several | - | Slc15a1 or Slc15a2 | -
Transport of ProPhe, Extracellular | H+ [extracellular space] + Prolyl-Phenylalanine [extracellular space] ⇌ H+ [cytosol] + Prolyl-Phenylalanine [cytosol] | several | - | Slc15a1 or Slc15a2 | -
Transport of ProProArg, Extracellular | H+ [extracellular space] + Prolyl-Prolyl-Arginine [extracellular space] ⇌ H+ [cytosol] + Prolyl-Prolyl-Arginine [cytosol] | several | - | Slc15a1 or Slc15a2 | -
Transport of ProProPro, Extracellular | H+ [extracellular space] + Prolyl-Prolyl-Proline [extracellular space] ⇌ H+ [cytosol] + Prolyl-Prolyl-Proline [cytosol] | several | - | Slc15a1 or Slc15a2 | -
Transport of ProTrpLys, Extracellular | H+ [extracellular space] + Prolyl-Tryptophanyl-Lysine [extracellular space] ⇌ H+ [cytosol] + Prolyl-Tryptophanyl-Lysine [cytosol] | several | - | Slc15a1 or Slc15a2 | -
Transport of ProTrpThr, Extracellular | H+ [extracellular space] + Prolyl-Tryptophanyl-Threonine [extracellular space] ⇌ H+ [cytosol] + Prolyl-Tryptophanyl-Threonine [cytosol] | several | - | Slc15a1 or Slc15a2 | -
Transport of ProValGln, Extracellular | H+ [extracellular space] + Prolyl-Valyl-Glutamine [extracellular space] ⇌ H+ [cytosol] + Prolyl-Valyl-Glutamine [cytosol] | several | - | Slc15a1 or Slc15a2 | -
Transport of SerArgAla, Extracellular | H+ [extracellular space] + Seryl-Arginyl-Alanine [extracellular space] ⇌ H+ [cytosol] + Seryl-Arginyl-Alanine [cytosol] | several | - | Slc15a1 or Slc15a2 | -
Transport of SerArgTrp, Extracellular | H+ [extracellular space] + Seryl-Arginyl-Tryptophan [extracellular space] ⇌ H+ [cytosol] + Seryl-Arginyl-Tryptophan [cytosol] | several | - | Slc15a1 or Slc15a2 | -
Transport of SerCysArg, Extracellular | H+ [extracellular space] + Seryl-Cysteinyl-Arginine [extracellular space] ⇌ H+ [cytosol] + Seryl-Cysteinyl-Arginine [cytosol] | several | - | Slc15a1 or Slc15a2 | -
Transport of SerGlyGlu, Extracellular | H+ [extracellular space] + Seryl-Glycyl-Glutamate [extracellular space] ⇌ H+ [cytosol] + Seryl-Glycyl-Glutamate [cytosol] | several | - | Slc15a1 or Slc15a2 | -
Transport of SerLysHis, Extracellular | H+ [extracellular space] + Seryl-Lysyl-Histidine [extracellular space] ⇌ H+ [cytosol] + Seryl-Lysyl-Histidine [cytosol] | several | - | Slc15a1 or Slc15a2 | -
Transport of SerPheLys, Extracellular | H+ [extracellular space] + Seryl-Phenylalanyl-Lysine [extracellular space] ⇌ H+ [cytosol] + Seryl-Phenylalanyl-Lysine [cytosol] | several | - | Slc15a1 or Slc15a2 | -
Transport of SerTrpHis, Extracellular | H+ [extracellular space] + Seryl-Tryptophanyl-Histidine [extracellular space] ⇌ H+ [cytosol] + Seryl-Tryptophanyl-Histidine [cytosol] | several | - | Slc15a1 or Slc15a2 | -
Transport of ThrArgtyr, Extracellular | H+ [extracellular space] + Threonyl-Arginyl-Tyrosine [extracellular space] ⇌ H+ [cytosol] + Threonyl-Arginyl-Tyrosine [cytosol] | several | - | Slc15a1 or Slc15a2 | -
Transport of ThrAsntyr, Extracellular | H+ [extracellular space] + Threonyl-Asparaginyl-Tyrosine [extracellular space] ⇌ H+ [cytosol] + Threonyl-Asparaginyl-Tyrosine [cytosol] | several | - | Slc15a1 or Slc15a2 | -
Transport of ThrGlnGlu, Extracellular | H+ [extracellular space] + Threonyl-Glutaminyl-Glutamate [extracellular space] ⇌ H+ [cytosol] + Threonyl-Glutaminyl-Glutamate [cytosol] | several | - | Slc15a1 or Slc15a2 | -
Transport of ThrGlntyr, Extracellular | H+ [extracellular space] + Threonyl-Glutaminyl-Tyrosine [extracellular space] ⇌ H+ [cytosol] + Threonyl-Glutaminyl-Tyrosine [cytosol] | several | - | Slc15a1 or Slc15a2 | -
Transport of ThrHisHis, Extracellular | H+ [extracellular space] + Threonyl-Histidinyl-Histidine [extracellular space] ⇌ H+ [cytosol] + Threonyl-Histidinyl-Histidine [cytosol] | several | - | Slc15a1 or Slc15a2 | -
Transport of ThrIleArg, Extracellular | H+ [extracellular space] + Threonyl-Isoleucyl-Arginine [extracellular space] ⇌ H+ [cytosol] + Threonyl-Isoleucyl-Arginine [cytosol] | several | - | Slc15a1 or Slc15a2 | -
Transport of ThrMetArg, Extracellular | H+ [extracellular space] + Threonyl-Methionyl-Arginine [extracellular space] ⇌ H+ [cytosol] + Threonyl-Methionyl-Arginine [cytosol] | several | - | Slc15a1 or Slc15a2 | -
Transport of ThrPheArg, Extracellular | H+ [extracellular space] + Threonyl-Phenylalanyl-Arginine [extracellular space] ⇌ H+ [cytosol] + Threonyl-Phenylalanyl-Arginine [cytosol] | several | - | Slc15a1 or Slc15a2 | -
Transport of ThrSerArg, Extracellular | H+ [extracellular space] + Threonyl-Seryl-Arginine [extracellular space] ⇌ H+ [cytosol] + Threonyl-Seryl-Arginine [cytosol] | several | - | Slc15a1 or Slc15a2 | -
Transport of ThrThrArg, Extracellular | H+ [extracellular space] + Threonyl-Threonyl-Arginine [extracellular space] ⇌ H+ [cytosol] + Threonyl-Threonyl-Arginine [cytosol] | several | - | Slc15a1 or Slc15a2 | -
Transport of ThrtyrMet, Extracellular | H+ [extracellular space] + Threonyl-Tyrosyl-Methionine [extracellular space] ⇌ H+ [cytosol] + Threonyl-Tyrosyl-Methionine [cytosol] | several | - | Slc15a1 or Slc15a2 | -
Transport of TrpAlaPro, Extracellular | H+ [extracellular space] + Tryptophanyl-Alanyl-Proline [extracellular space] ⇌ H+ [cytosol] + Tryptophanyl-Alanyl-Proline [cytosol] | several | - | Slc15a1 or Slc15a2 | -
Transport of TrpArgAla, Extracellular | H+ [extracellular space] + Tryptophanyl-Arginyl-Alanine [extracellular space] ⇌ H+ [cytosol] + Tryptophanyl-Arginyl-Alanine [cytosol] | several | - | Slc15a1 or Slc15a2 | -
Transport of TrpAspAsp, Extracellular | H+ [extracellular space] + Tryptophanyl-Aspartyl-Aspartate [extracellular space] ⇌ H+ [cytosol] + Tryptophanyl-Aspartyl-Aspartate [cytosol] | several | - | Slc15a1 or Slc15a2 | -
Transport of TrpGlnGln, Extracellular | H+ [extracellular space] + Tryptophanyl-Glutaminyl-Glutamine [extracellular space] ⇌ H+ [cytosol] + Tryptophanyl-Glutaminyl-Glutamine [cytosol] | several | - | Slc15a1 or Slc15a2 | -
Transport of TrpGluGly, Extracellular | H+ [extracellular space] + Tryptophanyl-Glutamyl-Glycine [extracellular space] ⇌ H+ [cytosol] + Tryptophanyl-Glutamyl-Glycine [cytosol] | several | - | Slc15a1 or Slc15a2 | -
Transport of TrpGluLeu, Extracellular | H+ [extracellular space] + Tryptophanyl-Glutamyl-Leucine [extracellular space] ⇌ H+ [cytosol] + Tryptophanyl-Glutamyl-Leucine [cytosol] | several | - | Slc15a1 or Slc15a2 | -

Subsystem: Transport, extracellular